Porphyrin and chlorophyll metabolism in Trichodesmium erythraeum IMS101
Subsystem of KBase model GCF_000014265.1, a genome-scale metabolic model of Trichodesmium erythraeum IMS101. It holds 48 reactions and 46 genes.
The model file names no subsystems; reactions are grouped by the subsystem or pathway that their identifiers have in BiGG, VMH, KEGG or MetaCyc, so a group may be only a fragment of its pathway.

1. Uroporphyrinogen I carboxy-lyase (rxn03384_c0), EC 4.1.1.37
   4 H+ + UroporphyrinogenI ⇌ 4 CO2 + CoproporphyrinogenI  (cytosol)
   Genes: TERY_RS07995 and TERY_RS22025 and TERY_RS20700

2. chlorophyllide-a:NADP+ oxidoreductase (rxn04159_c0), EC 1.3.1.75
   NADPH + H+ + Divinyl chlorophyllide a ⇌ NADP + Chlorophyllide  (cytosol)
   Genes: TERY_RS17110

3. ATP-dependent ferredoxin:protochlorophyllide-a 7,8-oxidoreductase (rxn04160_c0), EC 1.18.-.-, 1.3.7.7
   H2O + ATP + H+ + Protochlorophyllide ⇌ ADP + Phosphate + Chlorophyllide  (cytosol)
   Genes: TERY_RS07075 or TERY_RS18310 or TERY_RS07085

4. chlorophyllide-a:phytyl-diphosphate phytyltransferase (rxn04161_c0), EC 2.5.1.62
   H+ + Chlorophyllide + Phytyl diphosphate ⇌ PPi + Chlorophyll a  (cytosol)
   Genes: TERY_RS04125

5. Chlorophyllide-a:NADP+ 7,8-oxidoreductase (rxn02716_c0), EC 1.3.1.33
   NADP + Chlorophyllide ⇌ NADPH + H+ + Protochlorophyllide  (cytosol)
   Genes: TERY_RS00445

6. chlorophyllide-a:NADP+ oxidoreductase (rxn04705_c0), EC 1.3.1.75
   NADPH + H+ + Divinylprotochlorophyllide ⇌ NADP + Protochlorophyllide  (cytosol)
   Genes: TERY_RS17110

7. S-Adenosyl-L-methionine:precorrin-4 C20-methyltransferase (rxn02775_c0), EC 2.1.1.130
   S-Adenosyl-L-methionine + Precorrin 2 ⇌ S-Adenosyl-homocysteine + H+ + Precorrin 3A  (cytosol)
   Genes: TERY_RS03660

8. cobalt-precorrin-4 methyltransferase (rxn04048_c0), EC 2.1.1.133
   S-Adenosyl-L-methionine + Cobalt-precorrin 4 ⇌ S-Adenosyl-homocysteine + H+ + Cobalt-precorrin 5  (cytosol)
   Genes: TERY_RS07180

9. S-adenosyl-L-methionine:precorrin-4 C11 methyltransferase (rxn03514_c0), EC 2.1.1.133
   S-Adenosyl-L-methionine + Precorrin 4 ⇌ S-Adenosyl-homocysteine + H+ + Precorrin 5  (cytosol)
   Genes: TERY_RS07180

10. S-Adenosyl-L-methionine:precorrin-3B C17-methyltransferase (rxn03513_c0), EC 2.1.1.131
   S-Adenosyl-L-methionine + Precorrin 3B ⇌ S-Adenosyl-homocysteine + 2 H+ + Precorrin 4  (cytosol)
   Genes: TERY_RS26505 and TERY_RS21055

11. precorrin-3B C17-methyltransferase (rxn04047_c0), EC 2.1.1.131
   S-Adenosyl-L-methionine + Cobalt-precorrin 3 ⇌ S-Adenosyl-homocysteine + Cobalt-precorrin 4  (cytosol)
   Genes: TERY_RS26505 and TERY_RS21055

12. S-adenosyl-L-methionine:magnesium-protoporphyrin-IX O-methyltransferase (rxn02959_c0), EC 2.1.1.11
   S-Adenosyl-L-methionine + Mg-protoporphyrin IX ⇌ S-Adenosyl-homocysteine + Mg-Protoporphyrin IX 13-monomethyl ester  (cytosol)
   Genes: TERY_RS21590

13. magnesium-protoporphyrin-IX 13-monomethyl ester,NADPH:oxygen oxidoreductase (hydroxylating) (rxn04152_c0), EC 1.14.13.81
   NADPH + O2 + H+ + Mg-Protoporphyrin IX 13-monomethyl ester ⇌ H2O + NADP + 13(1)-Hydroxy-Mg-protoporphyrin IX 13-monomethyl ester  (cytosol)
   Genes: TERY_RS03475

14. magnesium-protoporphyrin-IX 13-monomethyl ester,NADPH:oxygen oxidoreductase (hydroxylating) (rxn04153_c0), EC 1.14.13.81
   NADPH + O2 + H+ + 13(1)-Hydroxy-Mg-protoporphyrin IX 13-monomethyl ester ⇌ 2 H2O + NADP + 13(1)-Oxo-Mg-protoporphyrin IX 13-monomethyl ester  (cytosol)
   Genes: TERY_RS03475

15. magnesium-protoporphyrin-IX 13-monomethyl ester,NADPH:oxygen oxidoreductase (hydroxylating) (rxn04154_c0), EC 1.14.13.81
   NADPH + O2 + 13(1)-Oxo-Mg-protoporphyrin IX 13-monomethyl ester ⇌ 2 H2O + NADP + Divinylprotochlorophyllide  (cytosol)
   Genes: TERY_RS03475

16. chlorophyllide-a:NADP+ 7,8-oxidoreductase (rxn04162_c0), EC 1.3.1.33
   NADP + Divinyl chlorophyllide a ⇌ NADPH + H+ + Divinylprotochlorophyllide  (cytosol)
   Genes: TERY_RS00445

17. 5-aminolevulinate hydro-lyase (adding 5-aminolevulinate and cyclizing; porphobilinogen-forming) (rxn00029_c0), EC 4.2.1.24
   2 5-Aminolevulinate → 2 H2O + H+ + Porphobilinogen  (cytosol)
   Genes: TERY_RS22265

18. porphobilinogen:(4-[2-carboxyethyl]-3-[carboxymethyl]pyrrol-2-yl)methyltransferase (hydrolysing) (rxn00060_c0), EC 2.5.1.61, 4.3.1.8
   H2O + 4 Porphobilinogen → 4 NH3 + Hydroxymethylbilane  (cytosol)
   Genes: TERY_RS22330

19. Hydroxymethylbilane hydro-lyase(cyclizing) (rxn02264_c0), EC 4.2.1.75
   Hydroxymethylbilane ⇌ H2O + UroporphyrinogenIII  (cytosol)
   Genes: TERY_RS15915

20. Uroporphyrinogen-III carboxy-lyase (rxn02288_c0), EC 4.1.1.37
   4 H+ + UroporphyrinogenIII ⇌ 4 CO2 + CoproporphyrinogenIII  (cytosol)
   Genes: TERY_RS07995 and TERY_RS22025 and TERY_RS20700

21. Coproporphyrinogen:oxygen oxidoreductase(decarboxylating) (rxn02303_c0), EC 1.3.3.3
   O2 + 2 H+ + CoproporphyrinogenIII ⇌ 2 H2O + 2 CO2 + ProtoporphyrinogenIX  (cytosol)
   Genes: TERY_RS05585 or TERY_RS05450

22. Protoporphyrinogen-IX:oxygen oxidoreductase (rxn02304_c0), EC 1.3.3.4
   3 O2 + 2 ProtoporphyrinogenIX ⇌ 6 H2O + 2 Protoporphyrin  (cytosol)
   Genes: TERY_RS10535

23. Magnesium-protoporphyrin IX chelatase (rxn02733_c0), EC 6.6.1.1
   H2O + ATP + Mg + Protoporphyrin ⇌ ADP + Phosphate + 3 H+ + Mg-protoporphyrin IX  (cytosol)
   Genes: TERY_RS17410 or (TERY_RS04085 and TERY_RS15455) or (TERY_RS23950 and TERY_RS10255)

24. protoheme ferro-lyase (protoporphyrin-forming) (rxn00224_c0), EC 4.99.1.1
   Protoporphyrin + Fe2+ ⇌ Heme + 2 H+  (cytosol)
   Genes: TERY_RS02840 and TERY_RS20810

25. protoheme IX farnesyltransferase (rxn08707_c0), EC 2.5.1.-
   H2O + Heme + Farnesyldiphosphate ⇌ PPi + H+ + hemeO  (cytosol)
   Genes: TERY_RS08330

26. L-threonine-O-3-phosphate carboxy-lyase (rxn04385_c0), EC 4.1.1.81
   H+ + L-Threonine phosphate → CO2 + (R)-1-Aminopropan-2-yl phosphate  (cytosol)
   Genes: TERY_RS07480

27. adenosylcobyric acid:(R)-1-aminopropan-2-yl phosphate ligase (rxn04384_c0), EC 6.3.1.10
   ATP + (R)-1-Aminopropan-2-yl phosphate + Adenosylcobyric acid ⇌ ADP + Phosphate + H+ + Adenosyl cobinamide phosphate  (cytosol)
   Genes: TERY_RS08735

28. Adenosyl cobinamide kinase (rxn03536_c0), EC 2.7.1.156
   ATP + Adenosyl cobinamide ⇌ ADP + H+ + Adenosyl cobinamide phosphate  (cytosol)
   Genes: TERY_RS16460

29. Adenosyl cobinamide phosphate guanyltransferase (rxn03537_c0), EC 2.7.7.62
   GTP + Adenosyl cobinamide phosphate ⇌ PPi + H+ + Adenosylcobinamide-GDP  (cytosol)
   Genes: TERY_RS16460

30. Adenosylcobalamin 5'-phosphate synthase (rxn03538_c0), EC 2.7.8.26
   alpha-Ribazole + Adenosylcobinamide-GDP ⇌ H+ + GMP + Calomide  (cytosol)
   Genes: TERY_RS11725

31. rxn04413 (rxn04413_c0), EC 2.7.1.156
   GTP + Adenosyl cobinamide ⇌ GDP + H+ + Adenosyl cobinamide phosphate  (cytosol)
   Genes: TERY_RS16460

32. (S)-4-Amino-5-oxopentanoate 4,5-aminomutase (rxn01629_c0), EC 5.4.3.8
   5-Aminolevulinate ⇌ L-Glutamate1-semialdehyde  (cytosol)
   Genes: TERY_RS13140

33. L-glutamate-semialdehyde: NADP+ oxidoreductase(L-glutamyl-tRNA(Glu)-forming) (rxn06591_c0), EC 1.2.1.70
   NADPH + H+ + L-Glutamyl-tRNA-Glu ⇌ NADP + L-Glutamate1-semialdehyde + tRNA-Glu  (cytosol)
   Genes: TERY_RS04445

34. L-Glutamate:tRNA(Glu) ligase (AMP-forming) (rxn06937_c0), EC 6.1.1.17, 6.1.1.24
   ATP + L-Glutamate + tRNA-Glu → PPi + AMP + H+ + L-Glutamyl-tRNA-Glu  (cytosol)

35. precorrin-8X methylmutase (rxn04052_c0), EC 5.4.1.2, 5.4.99.60
   2 H+ + Cobalt-precorrin 8 ⇌ Cobyrinate  (cytosol)
   Genes: TERY_RS07780

36. cobyrinate:L-glutamine amido-ligase (ADP-forming) (rxn06979_c0), EC 6.3.5.11
   2 H2O + 2 ATP + 2 L-Glutamine + Cobyrinate ⇌ 2 ADP + 2 Phosphate + 2 L-Glutamate + 2 H+ + Cob(II)yrinate diamide  (cytosol)
   Genes: TERY_RS01110

37. adenosylcobyric acid synthase (glutamine-hydrolysing) (rxn03540_c0), EC 6.3.5.10
   4 H2O + 4 ATP + 4 L-Glutamine + Adenosyl cobyrinate diamide ⇌ 4 ADP + 4 Phosphate + 4 L-Glutamate + 4 H+ + Adenosylcobyric acid  (cytosol)
   Genes: TERY_RS19020

38. adenosylcobyric acid:(R)-1-aminopropan-2-ol ligase (ADP-forming) (rxn05054_c0), EC 6.3.1.10
   ATP + 1-Aminopropan-2-ol + Adenosylcobyric acid ⇌ ADP + Phosphate + H+ + Adenosyl cobinamide  (cytosol)
   Genes: TERY_RS08735

39. ATP:cobinamide Cobeta-adenosyltransferase (rxn05029_c0), EC 2.5.1.17
   ATP + H+ + Cobinamide ⇌ Triphosphate + Adenosyl cobinamide  (cytosol)
   Genes: TERY_RS22635 and TERY_RS03730 and TERY_RS09895

40. ATP:cob(I)yrinic acid-a,c-diamide Cobeta-adenosyltransferase (rxn03535_c0), EC 2.5.1.17
   ATP + H+ + Cob(I)yrinate diamide ⇌ Triphosphate + Adenosyl cobyrinate diamide  (cytosol)
   Genes: TERY_RS22635 and TERY_RS03730 and TERY_RS09895

41. cob(II)yrinic acid-a,c-diamide:FMN oxidoreductase (rxn11650_c0), EC 1.16.8.1
   FMNH2 + 2 Cob(II)yrinate diamide ⇌ FMN + 3 H+ + 2 Cob(I)yrinate diamide  (cytosol)
   Genes: TERY_RS21550

42. Fe(II):oxygen oxidoreductase (rxn00056_c0), EC 1.16.3.1
   O2 + 4 H+ + 4 Fe2+ ⇌ 2 H2O + 4 fe3  (cytosol)
   Genes: TERY_RS20655

43. Nicotinate-nucleotide:dimethylbenzimidazole phospho-D-ribosyltransferase (rxn02897_c0), EC 2.4.2.21
   Nicotinate ribonucleotide + Dimethylbenzimidazole ⇌ H+ + Niacin + alpha-Ribazole 5'-phosphate  (cytosol)
   Genes: TERY_RS07195

44. alpha-ribazole 5-phosphate phosphatase (rxn03150_c0), EC 3.1.3.73
   H2O + alpha-Ribazole 5'-phosphate → Phosphate + alpha-Ribazole  (cytosol)

45. Precorrin 8X 11,12-methylmutase (rxn03512_c0), EC 5.4.1.2, 5.4.99.61
   3 H+ + Precorrin 8 ⇌ Hydrogenobyrinate  (cytosol)
   Genes: TERY_RS07780

46. S-Adenosyl-L-methionine:uroporphyrin-III C-methyltransferase (rxn02774_c0), EC 1.3.1.76
   NAD + Precorrin 2 → NADH + 2 H+ + Sirohydrochlorin  (cytosol)

47. sirohydrochlorin cobalt-lyase (rxn04045_c0), EC 4.99.1.3
   Co2+ + Sirohydrochlorin ⇌ 2 H+ + Cobalt-precorrin 2  (cytosol)
   Genes: TERY_RS22905 and TERY_RS21390

48. S-Adenosyl-L-methionine:uroporphyrin-III C-methyltransferase (rxn02056_c0), EC 4.99.1.4
   Sirohydrochlorin + Fe2+ → 2 H+ + Siroheme  (cytosol)